Pathway: Nucleotide metabolism - Synechocystis sp. PCC 6803 PCC-P
KEGG pathway syq01232
Organism: Synechocystis sp. PCC 6803 PCC-P (Prokaryotes > Bacteria > Cyanobacteriota > Synechocystis)
Genes are placed on KEGG's reference pathway by orthology. The organism may not use every step.
Class: Pathway map

[Deoxyribonucleotide biosynthesis, ADP/GDP/CDP/UDP => dATP/dGTP/dCTP/dUTP (module M00053, complete in this genome)]
1. ADP => dADP. dADP + Thioredoxin disulfide + H2O <=> Thioredoxin + ADP (R02017, EC 1.17.4.1). Catalysed by ribonucleoside-diphosphate reductase alpha chain: nrdA (SYNPCCP_1758); ribonucleoside-diphosphate reductase beta chain: slr0591 (SYNPCCP_3144).
2. dADP <=> dATP. ATP + dADP <=> ADP + dATP (R01137, EC 2.7.4.6). Catalysed by nucleoside-diphosphate kinase: ndkR (SYNPCCP_2023).
3. New starting compound: GDP => dGDP. dGDP + Thioredoxin disulfide + H2O <=> GDP + Thioredoxin (R02019, EC 1.17.4.1). Catalysed by ribonucleoside-diphosphate reductase alpha chain: nrdA; ribonucleoside-diphosphate reductase beta chain: slr0591.
4. dGDP <=> dGTP. ATP + dGDP <=> ADP + dGTP (R01857, EC 2.7.4.6). Catalysed by nucleoside-diphosphate kinase: ndkR.
5. New starting compound: CDP => dCDP. dCDP + Thioredoxin disulfide + H2O <=> Thioredoxin + CDP (R02024, EC 1.17.4.1). Catalysed by ribonucleoside-diphosphate reductase alpha chain: nrdA; ribonucleoside-diphosphate reductase beta chain: slr0591.
6. dCDP <=> dCTP. ATP + dCDP <=> ADP + dCTP (R02326, EC 2.7.4.6). Catalysed by nucleoside-diphosphate kinase: ndkR.
7. New starting compound: UDP <=> dUDP. dUDP + Thioredoxin disulfide + H2O <=> Thioredoxin + UDP (R02018, EC 1.17.4.1). Catalysed by ribonucleoside-diphosphate reductase alpha chain: nrdA; ribonucleoside-diphosphate reductase beta chain: slr0591.
8. dUDP <=> dUTP. ATP + dUDP <=> ADP + dUTP (R02331, EC 2.7.4.6). Catalysed by nucleoside-diphosphate kinase: ndkR.

[Guanine ribonucleotide biosynthesis, IMP => GDP,GTP (module M00050, complete in this genome)]
1. IMP => Xanthosine 5'-phosphate. IMP + NAD+ + H2O <=> Xanthosine 5'-phosphate + NADH + H+ (R01130, EC 1.1.1.205). Catalysed by IMP dehydrogenase: guaB (SYNPCCP_1335).
2. Xanthosine 5'-phosphate => GMP. ATP + Xanthosine 5'-phosphate + Ammonia <=> AMP + Diphosphate + GMP (R01230, EC 6.3.5.2). Catalysed by GMP synthase (glutamine-hydrolysing): guaA (SYNPCCP_2243). Alternatively: ATP + Xanthosine 5'-phosphate + L-Glutamine + H2O <=> AMP + Diphosphate + GMP + L-Glutamate (R01231, EC 6.3.5.2). Catalysed by GMP synthase (glutamine-hydrolysing): guaA.
3. GMP <=> GDP. ATP + GMP <=> ADP + GDP (R00332, EC 2.7.4.8). Catalysed by guanylate kinase: gmk (SYNPCCP_0072).
4. GDP <=> GTP. ATP + GDP <=> ADP + GTP (R00330, EC 2.7.4.6). Catalysed by nucleoside-diphosphate kinase: ndkR.

[Pyrimidine ribonucleotide biosynthesis, UMP => UDP/UTP,CDP/CTP (module M00052, complete in this genome)]
1. UMP <=> UDP. ATP + UMP <=> ADP + UDP (R00158, EC 2.7.4.22). Catalysed by uridylate kinase: pyrH (SYNPCCP_1985).
2. UDP <=> UTP. ATP + UDP <=> ADP + UTP (R00156, EC 2.7.4.6). Catalysed by nucleoside-diphosphate kinase: ndkR.
3. UTP => CTP. ATP + UTP + Ammonia <=> ADP + Orthophosphate + CTP (R00571, EC 6.3.4.2). Catalysed by CTP synthase: pyrG (SYNPCCP_1723). Alternatively: ATP + UTP + L-Glutamine + H2O <=> ADP + Orthophosphate + CTP + L-Glutamate (R00573, EC 6.3.4.2). Catalysed by CTP synthase: pyrG.
4. CTP <=> CDP. ATP + CDP <=> ADP + CTP (R00570, EC 2.7.4.6). Catalysed by nucleoside-diphosphate kinase: ndkR.

[Adenine ribonucleotide biosynthesis, IMP => ADP,ATP (module M00049, complete in this genome)]
1. IMP => N6-(1,2-Dicarboxyethyl)-AMP. GTP + IMP + L-Aspartate <=> GDP + Orthophosphate + N6-(1,2-Dicarboxyethyl)-AMP (R01135, EC 6.3.4.4). Catalysed by adenylosuccinate synthase: purA (SYNPCCP_0743).
2. N6-(1,2-Dicarboxyethyl)-AMP => AMP. N6-(1,2-Dicarboxyethyl)-AMP <=> Fumarate + AMP (R01083, EC 4.3.2.2). Catalysed by adenylosuccinate lyase: purB (SYNPCCP_1908).
3. AMP <=> ADP. ATP + AMP <=> 2 ADP (R00127, EC 2.7.4.3). Catalysed by adenylate kinase: adk (SYNPCCP_0065), adk (SYNPCCP_0755).
4. ADP <=> ATP. ATP + NDP <=> ADP + Nucleoside triphosphate (R00331, EC 2.7.4.6). Catalysed by nucleoside-diphosphate kinase: ndkR.

[Pyrimidine deoxyribonucleotide biosynthesis, UDP => dTTP (module M00938, partly present)]
1. UDP <=> dUDP. Reaction R02018 (nrdA, slr0591), as in step 7 of module M00053.
2. dUDP <=> dUTP. Reaction R02331 (ndkR), as in step 8 of module M00053.
3. dUTP => dUMP. Reaction R02100. No gene is listed for this step.
4. dUMP => dTMP. 5,10-Methylenetetrahydrofolate + dUMP + NADPH + H+ <=> Tetrahydrofolate + dTMP + NADP+ (R06613, EC 2.1.1.148). Catalysed by thymidylate synthase (FAD): dgt (SYNPCCP_0498).
5. dTMP => dTDP. ATP + dTMP <=> ADP + dTDP (R02094, EC 2.7.4.9). Catalysed by dTMP kinase: slr0379 (SYNPCCP_2133).
6. dTDP <=> dTTP. ATP + dTDP <=> ADP + dTTP (R02093, EC 2.7.4.6). Catalysed by nucleoside-diphosphate kinase: ndkR.

[Adenine ribonucleotide degradation, AMP => Urate (module M00958, partly present)]
1. AMP => IMP. Reaction R00181. No gene is listed for this step.
2. IMP => Inosine. IMP + H2O <=> Inosine + Orthophosphate (R01126, EC 3.1.3.5). Catalysed by 5'/3'-nucleotidase: surE (SYNPCCP_0905), surE (SYNPCCP_3120); 5'-nucleotidase / UDP-sugar diphosphatase: slr0306 (SYNPCCP_2708).
3. From the substrate of step 1: AMP => Adenosine. AMP + H2O <=> Adenosine + Orthophosphate (R00183, EC 3.1.3.5). Catalysed by 5'/3'-nucleotidase: surE; 5'-nucleotidase / UDP-sugar diphosphatase: slr0306.
4. Adenosine => Inosine. Adenosine + H2O <=> Inosine + Ammonia (R01560, EC 3.5.4.4). Catalysed by purine-nucleoside/S-methyl-5'-thioadenosine phosphorylase / adenosine deaminase: slr1573 (SYNPCCP_3008).
5. Inosine <=> Hypoxanthine. Inosine + Orthophosphate <=> Hypoxanthine + alpha-D-Ribose 1-phosphate (R01863, EC 2.4.2.1). Catalysed by purine-nucleoside/S-methyl-5'-thioadenosine phosphorylase / adenosine deaminase: slr1573.
6. Hypoxanthine => Xanthine. Reaction R01768 or R01769. No gene is listed for this step.
7. Xanthine => Urate. Reaction R02103 or R02107. No gene is listed for this step.

[Guanine ribonucleotide degradation, GMP => Urate (module M00959, partly present)]
1. GMP => Guanosine. GMP + H2O <=> Guanosine + Orthophosphate (R01227, EC 3.1.3.5). Catalysed by 5'/3'-nucleotidase: surE; 5'-nucleotidase / UDP-sugar diphosphatase: slr0306.
2. Guanosine <=> Guanine. Guanosine + Orthophosphate <=> Guanine + alpha-D-Ribose 1-phosphate (R02147, EC 2.4.2.1). Catalysed by purine-nucleoside/S-methyl-5'-thioadenosine phosphorylase / adenosine deaminase: slr1573.
3. Guanine => Xanthine. Guanine + H2O <=> Xanthine + Ammonia (R01676, EC 3.5.4.3). Catalysed by guanine deaminase: sll0051 (SYNPCCP_2335).
4. Xanthine => Urate. Reaction R02103 or R02107. No gene is listed for this step.

[Further reactions]
- Adenine <=> AMP. AMP + Diphosphate <=> Adenine + 5-Phospho-alpha-D-ribose 1-diphosphate (R00190, EC 2.4.2.7). Catalysed by adenine phosphoribosyltransferase: apt (SYNPCCP_1424).
- dGTP => Deoxyguanosine. dGTP + H2O <=> Deoxyguanosine + Triphosphate (R01856, EC 3.1.5.1). Catalysed by dGTPase: dgt (SYNPCCP_2408).
- dGMP => Deoxyguanosine. dGMP + H2O <=> Deoxyguanosine + Orthophosphate (R01968, EC 3.1.3.5). Catalysed by 5'/3'-nucleotidase: surE; 5'-nucleotidase / UDP-sugar diphosphatase: slr0306.
- dGMP <=> dGDP. ATP + dGMP <=> ADP + dGDP (R02090, EC 2.7.4.8). Catalysed by guanylate kinase: gmk.
- Cytosine => Uracil. Cytosine + H2O <=> Uracil + Ammonia (R00974, EC 3.5.4.1). Catalysed by cytosine/creatinine deaminase: codA (SYNPCCP_0952).
- Uracil => UMP. UMP + Diphosphate <=> Uracil + 5-Phospho-alpha-D-ribose 1-diphosphate (R00966, EC 2.4.2.9). Catalysed by uracil phosphoribosyltransferase: upp (SYNPCCP_0192); pyrimidine operon attenuation protein / uracil phosphoribosyltransferase: pyrR (SYNPCCP_2440).
- UMP => Uridine. UMP + H2O <=> Uridine + Orthophosphate (R00963, EC 3.1.3.5). Catalysed by 5'/3'-nucleotidase: surE; 5'-nucleotidase / UDP-sugar diphosphatase: slr0306.
- CMP => Cytidine. CMP + H2O <=> Cytidine + Orthophosphate (R00511, EC 3.1.3.5). Catalysed by 5'/3'-nucleotidase: surE; 5'-nucleotidase / UDP-sugar diphosphatase: slr0306.
- CMP <=> CDP. ATP + CMP <=> ADP + CDP (R00512, EC 2.7.4.25). Catalysed by pantoate ligase / CMP/dCMP kinase: panC_kcy (SYNPCCP_1589).
- dUMP => dUDP. ATP + dUMP <=> ADP + dUDP (R02098, EC 2.7.4.9). Catalysed by dTMP kinase: slr0379.
- dUMP => Deoxyuridine. dUMP + H2O <=> Deoxyuridine + Orthophosphate (R02102, EC 3.1.3.5). Catalysed by 5'/3'-nucleotidase: surE; 5'-nucleotidase / UDP-sugar diphosphatase: slr0306.
- dCMP => Deoxycytidine. dCMP + H2O <=> Deoxycytidine + Orthophosphate (R01664, EC 3.1.3.5). Catalysed by 5'/3'-nucleotidase: surE; 5'-nucleotidase / UDP-sugar diphosphatase: slr0306.
- dCMP <=> dCDP. ATP + dCMP <=> ADP + dCDP (R01665, EC 2.7.4.25). Catalysed by pantoate ligase / CMP/dCMP kinase: panC_kcy.
- dCTP => dUTP. dCTP + H2O <=> dUTP + Ammonia (R02325, EC 3.5.4.13). Catalysed by dCTP deaminase: sll1258 (SYNPCCP_1573).
- dTMP => Thymidine. dTMP + H2O <=> Thymidine + Orthophosphate (R01569, EC 3.1.3.5). Catalysed by 5'/3'-nucleotidase: surE; 5'-nucleotidase / UDP-sugar diphosphatase: slr0306.
- dTTP => dTMP. dTTP + H2O <=> dTMP + Diphosphate (R11323, EC 3.6.1.-). Catalysed by nucleoside triphosphate pyrophosphatase: maf (SYNPCCP_1850).
- Adenosine <=> Adenine. Adenosine + Orthophosphate <=> Adenine + alpha-D-Ribose 1-phosphate (R01561, EC 2.4.2.1). Catalysed by purine-nucleoside/S-methyl-5'-thioadenosine phosphorylase / adenosine deaminase: slr1573.
- Xanthosine 5'-phosphate => Xanthosine. Xanthosine 5'-phosphate + H2O <=> Xanthosine + Orthophosphate (R02719, EC 3.1.3.5). Catalysed by 5'/3'-nucleotidase: surE; 5'-nucleotidase / UDP-sugar diphosphatase: slr0306.
- UTP => UMP. UTP + H2O <=> UMP + Diphosphate (R00662, EC 3.6.1.-). Catalysed by nucleoside triphosphate pyrophosphatase: maf.
- CTP => CMP. CTP + H2O <=> CMP + Diphosphate (R00515, EC 3.6.1.-). Catalysed by nucleoside triphosphate pyrophosphatase: maf.
- XTP => Xanthosine 5'-phosphate. XTP + H2O <=> Xanthosine 5'-phosphate + Diphosphate (R02720, EC 3.6.1.66). Catalysed by XTP/dITP diphosphohydrolase: slr0402 (SYNPCCP_1959).
- dIDP <=> dITP. ATP + dIDP <=> ADP + dITP (R03530, EC 2.7.4.6). Catalysed by nucleoside-diphosphate kinase: ndkR.
- dITP => 2'-Deoxyinosine 5'-phosphate. dITP + H2O <=> 2'-Deoxyinosine 5'-phosphate + Diphosphate (R03531, EC 3.6.1.66). Catalysed by XTP/dITP diphosphohydrolase: slr0402.
- 2'-Deoxyinosine 5'-phosphate => Deoxyinosine. 2'-Deoxyinosine 5'-phosphate + H2O <=> Deoxyinosine + Orthophosphate (R12958, EC 3.1.3.5). Catalysed by 5'/3'-nucleotidase: surE; 5'-nucleotidase / UDP-sugar diphosphatase: slr0306.
- IDP <=> ITP. ATP + IDP <=> ADP + ITP (R00722, EC 2.7.4.6). Catalysed by nucleoside-diphosphate kinase: ndkR.
- dAMP <=> dADP. ATP + dAMP <=> ADP + dADP (R01547, EC 2.7.4.3). Catalysed by adenylate kinase: adk.
- dAMP => Deoxyadenosine. dAMP + H2O <=> Deoxyadenosine + Orthophosphate (R02088, EC 3.1.3.5). Catalysed by 5'/3'-nucleotidase: surE; 5'-nucleotidase / UDP-sugar diphosphatase: slr0306.

[Modules complete in this genome]
- Adenine ribonucleotide biosynthesis, IMP => ADP,ATP (M00049)
- Guanine ribonucleotide biosynthesis, IMP => GDP,GTP (M00050)
- Pyrimidine ribonucleotide biosynthesis, UMP => UDP/UTP,CDP/CTP (M00052)
- Deoxyribonucleotide biosynthesis, ADP/GDP/CDP/UDP => dATP/dGTP/dCTP/dUTP (M00053)
